Neisseria_gonorrhoeae_FA_1090_SEED_model (yw595/SEED): genome-scale metabolic model of Neisseria gonorrhoeae FA 1090
File Seed242231.4.xml in the GitHub repository yw595/SEED.

The model has 922 reactions, 951 metabolites and 538 genes. Metabolites by compartment: cytosol 842, extracellular 109.

Subsystems (reactions, genes):
- Reactions with no subsystem: 484, 175
- Exchange and demand reactions: 55, 0
- Fatty Acid Biosynthesis FASII: 33, 12
- Folate Biosynthesis: 18, 11
- Methionine Biosynthesis: 18, 12
- pyrimidine conversions: 16, 8
- TCA Cycle: 14, 16
- KDO2-Lipid A biosynthesis: 13, 13
- Branched-Chain Amino Acid Biosynthesis: 13, 9
- De Novo Purine Biosynthesis: 11, 11
- Purine conversions: 10, 8
- Coenzyme A Biosynthesis: 10, 8
- Histidine Biosynthesis: 9, 10
- Tryptophan synthesis: 9, 8
- Mevalonate Branch of Isoprenoid Biosynthesis: 9, 7
- Heme and Siroheme Biosynthesis: 9, 8
- NAD and NADP cofactor biosynthesis global: 8, 8
- Arginine Biosynthesis: 8, 8
- Riboflavin, FMN and FAD metabolism: 8, 6
- Formaldehyde assimilation: Ribulose monophosphate pathway: 8, 8
- Ubiquinone Biosynthesis: 7, 8
- Common Pathway For Synthesis of Aromatic Compounds (DAHP synthase to chorismate): 7, 9
- Lysine Biosynthesis DAP Pathway: 7, 7
- Glycolysis and Gluconeogenesis: 6, 6
- Pyridoxin (Vitamin B6) Biosynthesis: 6, 5
- Thiamin biosynthesis: 6, 5
- Pentose phosphate pathway: 5, 4
- Glutamine, Glutamate, Aspartate and Asparagine Biosynthesis: 5, 5
- Proline Synthesis: 5, 4
- LOS core oligosaccharide biosynthesis: 5, 4
- Phenylalanine and Tyrosine Branches from Chorismate: 5, 3
- Threonine and Homoserine Biosynthesis: 4, 4
- Biotin biosynthesis: 4, 4
- MLST: 4, 3
- Fermentations: Mixed acid: 3, 5
- Sialic Acid Metabolism: 3, 2
- Pyruvate metabolism II: acetyl-CoA, acetogenesis from pyruvate: 3, 4
- dTDP-rhamnose synthesis: 3, 3
- Alanine biosynthesis: 3, 3
- Methylcitrate cycle: 3, 3
- Polyamine Metabolism: 3, 3
- Isoprenoid Biosynthesis: 3, 2
- Pyruvate metabolism I: anaplerotic reactions, PEP: 3, 3
- Glycine cleavage system: 3, 4
- Sucrose Metabolism: 3, 2
- Macromolecule biosynthesis: 3, 104
- Inositol catabolism: 2, 2
- Acetoin, butanediol metabolism: 2, 1
- Isoleucine degradation: 2, 2
- Pterin biosynthesis: 2, 1
- Carotenoids: 2, 2
- Serine Biosynthesis: 2, 3
- Glycerol and Glycerol-3-phosphate Uptake and Utilization: 2, 1
- Respiratory dehydrogenases 1: 2, 2
- Butanol Biosynthesis: 1, 1
- Teichoic and lipoteichoic acids biosynthesis: 1, 1
- Pyruvate Alanine Serine Interconversions: 1, 1
- n-Phenylalkanoic acid degradation: 1, 2
- Methicillin resistance in Staphylococci: 1, 1
- D-ribose utilization: 1, 1
- Fermentations: Lactate: 1, 1
- Valine degradation: 1, 1
- Nudix proteins (nucleoside triphosphate hydrolases): 1, 1
- Threonine anaerobic catabolism gene cluster: 1, 2
- N-linked Glycosylation in Bacteria: 1, 1
- Di-Inositol-Phosphate biosynthesis: 1, 2
- Leucine Degradation and HMG-CoA Metabolism: 1, 1
- Protection from Reactive Oxygen Species: 1, 1
- Phenylalanine synthesis: 1, 1
- D-gluconate and ketogluconates metabolism: 1, 1
- One-carbon metabolism by tetrahydropterines: 1, 1
- Glutathione synthesis: 1, 1
- Glycerolipid and Glycerophospholipid Metabolism in Bacteria: 1, 2
- Calvin-Benson cycle: 1, 1
- Propanediol utilization: 1, 1
- Menaquinone and Phylloquinone Biosynthesis: 1, 1
- tRNA processing: 1, 7
- Glu-tRNA(Gln) transamidation: 1, 1
- Inorganic Sulfur Assimilation: 1, 2
- Glycolate, glyoxylate interconversions: 1, 1
- Glyoxylate bypass: 1, 1
- Entner-Doudoroff Pathway: 1, 1
- Terminal cytochrome C oxidases: 1, 4
- Methylglyoxal Metabolism: 1, 1
- Chorismate Synthesis: 1, 2

Biomass reaction Biomass: 34.7965 H2O + 40.1701 ATP + 0.00449723 NAD + 0.00449723 NADP + 0.00449723 CoA + 0.00449723 FAD + 0.00449723 Pyridoxal phosphate + 0.00449723 S-Adenosyl-L-methionine + 0.256013 L-Glutamate + 0.00449723 Heme + 0.00449723 Mn2+ + 0.595803 Glycine + 0.00449723 Zn2+ + 0.500058 L-Alanine + 0.209101 GTP + 0.333546 L-Lysine + 0.234679 L-Aspartate + 0.00449723 GSH + 0.00449723 Sulfate + 0.288275 L-Arginine + 0.129877 CTP + 0.256013 L-Glutamine + 0.209702 L-Serine + 0.00449723 TPP + 0.00449723 Cu2+ + 0.149341 L-Methionine + 0.140267 UTP + 0.00449723 Ca2+ + 0.0551573 L-Tryptophan + 0.180562 L-Phenylalanine + 0.134251 L-Tyrosine + 0.0889802 L-Cysteine + 0.00449723 Tetrahydrofolate + 0.00449723 Cl- + 0.438657 L-Leucine + 0.0111147 dATP + 0.00449723 Putrescine + 0.0926226 L-Histidine + 0.215426 L-Proline + 0.234679 L-Asparagine + 0.00449723 Co2+ + 0.411598 L-Valine + 0.246647 L-Threonine + 0.00449723 10-Formyltetrahydrofolate + 0.00449723 K+ + 0.00449723 Riboflavin + 0.0123785 dGTP + 0.00449723 Mg_Mg + 0.00449723 Spermidine + 0.282551 L-Isoleucine + 0.00449723 5-Methyltetrahydrofolate + 0.0123785 dCTP + 0.0111147 TTP + 0.0290879 Bactoprenyl diphosphate + 0.00449723 Fe2+ + 0.00449723 fe3 + 0.00449723 ACP + 0.0290879 core oligosaccharide lipid A + 0.010648 phosphatidylethanolamine dioctadecanoyl + 0.010648 Phosphatidylglycerol dioctadecanoyl + 0.00449723 Ubiquinone-8 + 0.0290879 Peptidoglycan polymer (n subunits) + 0.010648 Diisoheptadecanoylphosphatidylethanolamine + 0.010648 Dianteisoheptadecanoylphosphatidylethanolamine + 0.010648 Diisoheptadecanoylphosphatidylglycerol + 0.010648 Dianteisoheptadecanoylphosphatidylglycerol + 0.010648 Stearoylcardiolipin (B. subtilis) + 0.010648 Isoheptadecanoylcardiolipin (B. subtilis) + 0.010648 Anteisoheptadecanoylcardiolipin (B. subtilis) + Protein biosynthesis + DNA replication + RNA transcription => 40 ADP + 39.9955 Phosphate + 0.602396 PPi + 40 H+ + Biomass + 0.00449723 apo-ACP + 0.0290879 Peptidoglycan polymer (n-1 subunits)